One subsystem of ecoli_k12-draft (kshitijtandon/fisabio-gapseq-workshop), a genome-scale metabolic model of an organism or community that the file does not name: 6 reactions and 3 genes.

1. Nicotinate-nucleotide:dimethylbenzimidazole phospho-D-ribosyltransferase, EC 2.4.2.21
   Nicotinate ribonucleotide + Dimethylbenzimidazole <=> H+ + Niacin + alpha-Ribazole 5'-phosphate  (cytosol)
   Genes: NP_416495.1

2. alpha-ribazole 5-phosphate phosphatase, EC 3.1.3.73
   H2O + alpha-Ribazole 5'-phosphate => Phosphate + alpha-Ribazole  (cytosol)
   Genes: NP_415171.1

3. Adenosylcobalamin 5'-phosphate synthase, EC 2.7.8.26
   alpha-Ribazole + Adenosylcobinamide-GDP <=> H+ + GMP + Calomide  (cytosol)
   Genes: NP_416496.1

4. Nicotinate-nucleotide 5-hydroxybenzimidazole phosphoribosyltransferase, EC 2.4.2.21
   Nicotinate ribonucleotide + 5-hydroxybenzimidazole => H+ + Niacin + N1-(5-Phospho-alpha-D-ribosyl)-5-hydroxybenzimidazole  (cytosol)
   Genes: NP_416495.1

5. adenosylcobinamide-GDP ribazoletransferase, EC 2.7.8.26
   Adenosylcobinamide-GDP + N1-(5-Phospho-alpha-D-ribosyl)-5-hydroxybenzimidazole => H+ + GMP + Coalpha-[alpha-(5-hydroxybenzimidazolyl)]-Cobeta-adenosylcobamide 5'-phosphate  (cytosol)
   Genes: NP_416496.1

6. adenosylcobalamin/?-ribazole phosphatase, EC 3.1.3.73
   H2O + Coalpha-[alpha-(5-hydroxybenzimidazolyl)]-Cobeta-adenosylcobamide 5'-phosphate => Phosphate + Coalpha-[alpha-(5-hydroxybenzimidazolyl)]-Cobeta-adenosylcobamide  (cytosol)
   Genes: NP_415171.1

Subsystem: 5-methylbenzimidazolyl adenosylcobamide biosynthesis from adenosylcobinamide-GDP